One subsystem of Gut microbiome atlas model msp_1299, a genome-scale metabolic model of Faecalitalea sp. Marseille-P3755 (metagenomic species pangenome msp_1299): 8 reactions.
The model file names no subsystems; reactions are grouped by the subsystem or pathway that their identifiers have in BiGG, VMH, KEGG or MetaCyc, so a group may be only a fragment of its pathway.

1. ATP:D-ribose 5-phosphotransferase, EC 2.7.1.15
   ATP + D-Ribose => ADP + ribose-5-phosphate  (cytosol)

2. ATP:D-ribose-5-phosphate pyrophosphotransferase, EC 2.7.6.1
   ATP + ribose-5-phosphate => AMP + PRPP  (cytosol)

3. D-Ribose-5-phosphate ketol-isomerase, EC 5.3.1.6
   ribose-5-phosphate <=> D-Ribulose5-phosphate  (cytosol)

4. 6-Phospho-D-gluconate:NADP+ 2-oxidoreductase (decarboxylating), EC 1.1.1.44
   NADP + 6-Phospho-D-gluconate <=> NADPH + CO2 + D-Ribulose5-phosphate  (cytosol)

5. D-Ribulose-5-phosphate 3-epimerase, EC 5.1.3.1
   D-Ribulose5-phosphate <=> D-Xylulose5-phosphate  (cytosol)

6. D-Ribose 1,5-phosphomutase, EC 5.4.2.2, 5.4.2.7
   Ribose 1-phosphate <=> ribose-5-phosphate  (cytosol)

7. 2-Deoxy-D-ribose-5-phosphate acetaldehyde-lyase, EC 4.1.2.4
   deoxyribose-5-phosphate <=> Acetaldehyde + Glyceraldehyde3-phosphate  (cytosol)

8. glycerate kinase, EC 2.7.1.31
   ATP + Glycerate => ADP + 2-Phospho-D-glycerate  (cytosol)

Subsystem: Pentose phosphate pathway